Ascorbate and aldarate metabolism in Brevibacillus massiliensis
Subsystem of 1118054.3 (emmamglass/ProbioticsAndWomensHealth), a genome-scale metabolic model of Brevibacillus massiliensis. It holds 5 reactions and 15 genes.
The model file names no subsystems; reactions are grouped by the subsystem or pathway that their identifiers have in BiGG, VMH, KEGG or MetaCyc, so a group may be only a fragment of its pathway.
Identifiers like lmo:lmo1973 are KEGG genes, often of other species, which seem to stand in for this genome's matching genes.

- L-Ascorbate + Protein N-pros-phosphohistidine ⇌ L-Ascorbate 6-phosphate + Protein histidine in the cytosol. rxn07486 (EC 2.7.1.69), encoded by lmo:lmo1973 or bcir:C2I06_15950 or puf:UFO1_1785 or str:Sterm_3190 or pih:UB51_09680 or lmo:lmo1972 or pft:JBW_02652.
- H2O + L-Ascorbate 6-phosphate ⇌ 3-keto-L-gulonate-6-phosphate in the cytosol. L-ascorbate 6-phosphate lactonase (EC 3.1.1.-), encoded by pbd:PBOR_25150.
- Glucurone + 2 H2O + NAD ⇌ D-Glucarate + NADH + 3 H+ in the cytosol. D-Glucuronolactone:NAD+ oxidoreductase (EC 1.2.1.3), encoded by anx:ACH33_09655 or bagr:BA6348_15460 or lao:AOX59_02530 or sld:T261_0279 or cnc:CNE_BB1p05400.
- L-Galactose + NAD ⇌ L-Galactono-1,4-lactone + NADH + H+ in the cytosol. L-Galactose:Nad+ 1-Oxidoreductase (EC 1.1.1.122, 1.1.1.316), encoded by psez:HME7025_00786.
- L-Gulonolactone + H2O ⇌ Gulonate + H+ in the cytosol. L-Gulono-1,4-lactone lactonohydrolase (EC 3.1.1.17, 3.1.1.25), encoded by aak:AA2016_1495.

Genes: lmo:lmo1973, bcir:C2I06_15950, puf:UFO1_1785, str:Sterm_3190, pih:UB51_09680, lmo:lmo1972, pft:JBW_02652, anx:ACH33_09655, bagr:BA6348_15460, lao:AOX59_02530, sld:T261_0279, cnc:CNE_BB1p05400, pbd:PBOR_25150, psez:HME7025_00786, aak:AA2016_1495